Cyanoamino acid metabolism in an organism or community that the file does not name
Subsystem of Bradyrhizobium_SEED_model (jplfaria/play), a genome-scale metabolic model of an organism or community that the file does not name. It holds 4 reactions.
The model file names no subsystems; reactions are grouped by the subsystem or pathway that their identifiers have in BiGG, VMH, KEGG or MetaCyc, so a group may be only a fragment of its pathway.

- CO2 + 3-Aminopropiononitrile → L-3-Cyanoalanine + H+ in the cytosol_0. 3 cyano L alanine carboxy lyase 3 aminopropiononitrile forming (EC 4.1.1.-), encoded by unknown gene.
- H2S + L-3-Cyanoalanine + H+ → HCN + L-Cysteine in the cytosol_0. L-cysteine hydrogen-sulfide-lyase (adding HCN) (EC 4.4.1.9), encoded by unknown gene.
- p-Hydroxybenzaldehyde + HCN → (S)-4-Hydroxymandelonitrile in the cytosol_0. 4-Hydroxymandelonitrile hydroxybenzaldehyde-lyase (EC 4.1.2.11), encoded by unknown gene.
- (S)-4-Hydroxymandelonitrile + NADP + 2 H2O → H+ + NADPH + O2 + (Z)-4-Hydroxyphenylacetaldehyde-oxime in the cytosol_0. Z 4 hydroxyphenylacetaldehyde oxime NADPH oxygen oxidoreductase (EC 1.14.13.68), encoded by unknown gene.